One subsystem of 892 (emmaatlls/git_repository_emma), a genome-scale metabolic model of an organism or community that the file does not name: 5 reactions and 6 genes.
The model file names no subsystems; reactions are grouped by the subsystem or pathway that their identifiers have in BiGG, VMH, KEGG or MetaCyc, so a group may be only a fragment of its pathway.

reaction | equation | compartment | EC | gene rule | PMID
Deamino-NAD+ nucleotidohydrolase | Deamino-NAD+ + H2O -> AMP + 2 H+ + Nicotinate D-ribonucleotide | cytosol | 3.6.1.22, 3.6.1.9 | OIDAAP_02628 or OIDAAP_06374 | -
5'-nucleotidase | H2O + Nicotinate D-ribonucleotide -> Nicotinate D-ribonucleoside + Phosphate | cytosol | 3.1.3.-, 3.1.3.5 | OIDAAP_04399 | -
Nicotinate-mononucleotide adenylyltransferase | ATP + Deamino-NAD+ + L-Glutamine + H2O -> AMP + L-Glutamate + H+ + NAD+ + Diphosphate | cytosol | 6.3.5.1 | OIDAAP_01989 or OIDAAP_04159 | -
Nicotinamide ribonucleotide phosphohydrolase | H2O + NMN -> Phosphate + N Ribosylnicotinamide | cytosol | 3.1.3.-, 3.1.3.5 | OIDAAP_04399 | -
Purine nucleoside phosphorylase | Phosphate + N Ribosylnicotinamide <-> H+ + Nicotinamide + Alpha-D-Ribose 1-phosphate | cytosol | 2.4.2.1 | OIDAAP_03080 | -

Subsystem: NAD Metabolism